filtered-Reactions.tbl (DriesClose/Validation-PaRMMoSaHN): D-galactose detoxification
Organism: an organism or community that the file does not name
7 reactions and 4 genes.

1. UDPglucose 4-epimerase, EC 5.1.3.2
   UDP-glucose <-> UDP-galactose  (cytosol)
   Genes: MAHDIM_11410
   MetaNetX MNXR105057

2. UTP:alpha-D-galactose-1-phosphate uridylyltransferase, EC 2.7.7.64, 2.7.7.10
   UTP + D-Galactose 1-phosphate <-> PPi + UDP-galactose  (cytosol)
   Genes: MAHDIM_04900
   KEGG R00502; MetaNetX MNXR100014

3. UDP-N-acetyl-D-glucosamine 4-epimerase, EC 5.1.3.2
   UDP-N-acetylglucosamine <-> UDP-N-acetyl-D-galactosamine  (cytosol)
   Genes: MAHDIM_01670 or MAHDIM_11410
   KEGG R00418; MetaNetX MNXR105027

4. ATP:D-galactose 1-phosphotransferase, EC 2.7.1.6
   ATP + Galactose -> H+ + ADP + D-Galactose 1-phosphate  (cytosol)
   Genes: MAHDIM_11430
   KEGG R01092; MetaNetX MNXR99985

5. dTDPglucose 4-epimerase, EC 5.1.3.2
   dTDPglucose <-> dTDP-galactose  (cytosol)
   Genes: MAHDIM_11410
   KEGG R02984; MetaNetX MNXR107867

6. ATP:D-galactose 1-phosphotransferase, EC 2.7.1.6
   ATP + beta D-Galactose -> H+ + ADP + D-Galactose 1-phosphate  (cytosol)
   Genes: MAHDIM_11430

7. ATP:D-galactose 1-phosphotransferase, EC 2.7.1.6
   ATP + alpha-D-Galactose -> H+ + ADP + D-Galactose 1-phosphate  (cytosol)
   Genes: MAHDIM_11430

Genes: MAHDIM_11410, MAHDIM_01670, MAHDIM_04900, MAHDIM_11430